One subsystem of AGORA2 Helicobacter pylori PeCan18, a genome-scale metabolic model of Helicobacter pylori PeCan18, version 2.01: 4 reactions and 2 genes.
Reactions are grouped by the subsystem they have in other AGORA2 strains.

reaction | equation | compartment | EC | gene rule | PMID
Chloramphenicol Microbiota nitroreduction | Chloramphenicol + proton + Nicotinamide adenine dinucleotide phosphate - reduced <-> Water + Nicotinamide adenine dinucleotide phosphate + Nitrosochloramphenicol | cytoplasm | - | 1163742.3.638.peg or 1163742.3.639.peg | -
Cytochrome Cbb3 oxidase (Ubiquinol), periplasmatic | 4 proton [cytoplasm] + 0.5 O2 [cytoplasm] + Ubiquinol-8 [cytoplasm] -> Water [cytoplasm] + 4 proton [periplasm] + Ubiquinone-8 [cytoplasm] | several | - | - | -
Clonazepam Microbiota nitroreduction | Clonazepam + 3 proton + 3 Nicotinamide adenine dinucleotide phosphate - reduced <-> 7-Aminoclonazepam + 2 Water + 3 Nicotinamide adenine dinucleotide phosphate | cytoplasm | - | 1163742.3.638.peg or 1163742.3.639.peg | -
Nitrazepam Microbiota nitroreduction | 3 proton + 3 Nicotinamide adenine dinucleotide phosphate - reduced + Nitrazepam, Benzalin, Neozepam <-> 7-Amino Nitrozepam + 2 Water + 3 Nicotinamide adenine dinucleotide phosphate | cytoplasm | - | 1163742.3.638.peg or 1163742.3.639.peg | -

Genes: 1163742.3.638.peg, 1163742.3.639.peg

Subsystem: Drug metabolism